A KEGG organism pathway
Organism: Azospirillum sp. TSH58 (Prokaryotes > Bacteria > Alphaproteobacteria > Azospirillum)
Projected from a reference pathway through KEGG orthologs, so not all of it need apply to this organism.
Only part of this genome's gene assignments is listed here.

[Genes]
  TSH58p_14270: DNA ligase (NAD(+)) LigA [K01972; EC 6.5.1.2]
  TSH58p_05775: DNA polymerase III subunit alpha [K02337; EC 2.7.7.7]
  TSH58p_26980: DNA polymerase III subunit beta [K02338; EC 2.7.7.7]
  TSH58p_28255: DNA polymerase III subunit chi [K02339; EC 2.7.7.7]
  TSH58p_10990: DNA polymerase III subunit delta [K02340; EC 2.7.7.7]
  TSH58p_04525: DNA polymerase III subunit delta' [K02341; EC 2.7.7.7]
  TSH58p_09570: exonuclease [K02342; EC 2.7.7.7]
  TSH58p_11050: DNA polymerase III subunit epsilon [K02342; EC 2.7.7.7]
  TSH58p_12570: DNA polymerase III [K02342; EC 2.7.7.7]
  TSH58p_12620: exonuclease [K02342; EC 2.7.7.7]
  TSH58p_16735: DNA polymerase III subunit epsilon [K02342; EC 2.7.7.7]
  TSH58p_17415: DNA polymerase III subunit epsilon [K02342; EC 2.7.7.7]
  TSH58p_13535: DNA polymerase III subunit gamma/tau [K02343; EC 2.7.7.7]
  TSH58p_08205: DNA mismatch repair protein MutL [K03572]
  TSH58p_08610: exodeoxyribonuclease VII large subunit [K03601; EC 3.1.11.6]
  TSH58p_23865: exodeoxyribonuclease VII small subunit [K03602; EC 3.1.11.6]
  TSH58p_14195: DNA helicase II [K03657; EC 5.6.2.4]
  recJ (TSH58p_05235): single-stranded-DNA-specific exonuclease [K07462; EC 3.1.-.-]

Name of this pathway: Mismatch repair - Azospirillum sp. TSH58
KEGG pathway azt03430
Class: Genetic Information Processing > Replication and repair
